Cardiolipin Biosynthesis CL(i-14:0/i-14:0/i-17:0/a-15:0) (SMP0062492, PW063444)

Organism: Homo sapiens
Category: Disease

Summary
Cardiolipin (CL) is an important component of the inner mitochondrial membrane where it constitutes about 20% of the total lipid composition. It is essential for the optimal function of numerous enzymes that are involved in mitochondrial energy metabolism. (Wikipedia) Cardiolipin biosynthesis occurs mainly in the mitochondria, but there also exists an alternative synthesis route for CDP-diacylglycerol that takes place in the endoplasmic reticulum. This second route may supplement this pathway. All membrane-localized enzymes are coloured dark green in the image. First, dihydroxyacetone phosphate (or glycerone phosphate) from glycolysis is used by the cytosolic enzyme glycerol-3-phosphate dehydrogenase [NAD(+)] to synthesize sn-glycerol 3-phosphate. Second, the mitochondrial outer membrane enzyme glycerol-3-phosphate acyltransferase esterifies an acyl-group to the sn-1 position of sn-glycerol 3-phosphate to form 1-acyl-sn-glycerol 3-phosphate (lysophosphatidic acid or LPA). Third, the enzyme 1-acyl-sn-glycerol-3-phosphate acyltransferase converts LPA into phosphatidic acid (PA or 1,2-diacyl-sn-glycerol 3-phosphate) by esterifying an acyl-group to the sn-2 position of the glycerol backbone. PA is then transferred to the inner mitochondrial membrane to continue cardiolipin synthesis. Fourth, magnesium-dependent phosphatidate cytidylyltransferase catalyzes the conversion of PA into CDP-diacylglycerol. Fifth, CDP-diacylglycerol--glycerol-3-phosphate 3-phosphatidyltransferase synthesizes phosphatidylglycerophosphate (PGP). Sixth, phosphatidylglycerophosphatase and protein-tyrosine phosphatase dephosphorylates PGP to form phosphatidylglycerol (PG). Last, cardiolipin synthase catalyzes the synthesis of cardiolipin by transferring a phosphatidyl group from a second CDP-diacylglycerol to PG. It requires a divalent metal cation cofactor. Newly synthesized cardiolipins undergo remodeling, a process carried out by the enzyme tafazzin. A mutated tafazzin gene disrupts this post-synthetic remodeling and causes Barth syndrome (BTHS), an X-linked human disease (PMID: 16973164). BTHS patients seem to lack acyl specificity and consequently, many potential cardiolipin species can exist (PMID: 16226238).

Steps
1. NADH + Dihydroxyacetone phosphate + Hydrogen Ion => NAD + Glycerol 3-phosphate; enzyme: Glycerol-3-phosphate dehydrogenase [NAD(+)], cytoplasmic (GPD1)
2. Isotetradecanoyl-CoA + Glycerol 3-phosphate => Coenzyme A + LPA(i-14:0/0:0); enzyme: Glycerol-3-phosphate acyltransferase 1, mitochondrial (GPAM)
3. LPA(i-14:0/0:0) + Isotetradecanoyl-CoA => Coenzyme A + PA(i-14:0/i-14:0); enzyme: 1-acyl-sn-glycerol-3-phosphate acyltransferase epsilon (AGPAT5)
4. PA(i-14:0/i-14:0) + Cytidine triphosphate => CDP-DG(i-14:0/i-14:0) + Pyrophosphate; enzyme: Phosphatidate cytidylyltransferase 2 (CDS2); EC 2.7.7.41
5. CDP-DG(i-14:0/i-14:0) + Glycerol 3-phosphate => Cytidine monophosphate + PGP(i-14:0/i-14:0); enzyme: CDP-diacylglycerol--glycerol-3-phosphate 3-phosphatidyltransferase, mitochondrial (PGS1); EC 2.7.8.5
6. PGP(i-14:0/i-14:0) + Water => PG(i-14:0/i-14:0) + Phosphate; enzyme: Phosphatidylglycerophosphatase and protein-tyrosine phosphatase 1 (PTPMT1)
7. PG(i-14:0/i-14:0) + CDP-DG(i-17:0/a-15:0) => Cytidine monophosphate + CL(i-14:0/i-14:0/i-17:0/a-15:0); enzyme: Cardiolipin synthase (CRLS1)

Linked pathways
Glycolysis via Dihydroxyacetone phosphate

Proteins
Phosphatidate cytidylyltransferase 2 (CDS2, O95674); Cardiolipin synthase (CRLS1, Q9UJA2); CDP-diacylglycerol--glycerol-3-phosphate 3-phosphatidyltransferase, mitochondrial (PGS1, Q32NB8); Glycerol-3-phosphate acyltransferase 1, mitochondrial (GPAM, Q9HCL2); Glycerol-3-phosphate dehydrogenase [NAD(+)], cytoplasmic (GPD1, P21695); Phosphatidylglycerophosphatase and protein-tyrosine phosphatase 1 (PTPMT1, Q8WUK0); 1-acyl-sn-glycerol-3-phosphate acyltransferase epsilon (AGPAT5, Q9NUQ2)

Metabolites
CDP-DG(i-14:0/i-14:0); CDP-DG(i-17:0/a-15:0); CL(i-14:0/i-14:0/i-17:0/a-15:0); Coenzyme A; Cytidine monophosphate; Cytidine triphosphate; Dihydroxyacetone phosphate; Glycerol 3-phosphate; Hydrogen Ion; Isotetradecanoyl-CoA; LPA(i-14:0/0:0); NAD; NADH; PA(i-14:0/i-14:0); PG(i-14:0/i-14:0); PGP(i-14:0/i-14:0); Phosphate; Pyrophosphate; Water

References
PMID 16678169, PMID 21173190, PMID 22409430, PMID 18238778, PMID 16460752, PMID 24549054, PMID 7772607, PMID 14702039, PMID 17974005